Lu2021-Genome scale metabolic models for yeast species of clade Pichiaceae (rpazuki/Organisms-Of-Interest): Vitamin B6 metabolism
Organism: an organism or community that the file does not name
8 reactions and 4 genes.

1. 4-hydroxy-L-threonine synthase, EC 4.2.3.1
   4-(phosphonooxy)-L-threonine + H2O → 4-hydroxy-L-threonine + phosphate  (cytoplasm)
   Genes: YCR053W [Komagataella_pastoris@Seq_497]
   Evidence: PMID 8082795

2. phosphoserine transaminase, EC 2.6.1.52
   3-phospho-hydroxypyruvate + L-glutamate → 2-oxoglutarate + 3-phospho-serine  (cytoplasm)
   Genes: YOR184W [Komagataella_pastoris@Seq_4415]
   Evidence: PMID 8017107

3. pyridoxamine 5'-phosphate oxidase, EC 1.4.3.5
   H2O + oxygen + pyridoxamine 5'-phosphate → ammonium + hydrogen peroxide + pyridoxal 5'-phosphate  (cytoplasm)
   Genes: YBR035C [Komagataella_pastoris@Seq_4498]

4. pyridoxine 5'-phosphate oxidase, EC 1.4.3.5
   oxygen + pyridoxine 5'-phosphate ⇌ hydrogen peroxide + pyridoxal 5'-phosphate  (cytoplasm)
   Genes: YBR035C [Komagataella_pastoris@Seq_4498]

5. pyridoxine oxidase, EC 1.4.3.5
   oxygen + pyridoxine → hydrogen peroxide + pyridoxal  (cytoplasm)
   Genes: YBR035C [Komagataella_pastoris@Seq_4498]

6. pyridoxal oxidase, EC 1.4.3.5
   ammonium + 2 H2O + 0.5 oxygen + pyridoxal → 2 hydrogen peroxide + pyridoxamine  (cytoplasm)
   Genes: YBR035C [Komagataella_pastoris@Seq_4498]

7. threonine synthase, EC 4.2.3.1
   H2O + O-phospho-L-homoserine → L-threonine + phosphate  (cytoplasm)
   Genes: YCR053W [Komagataella_pastoris@Seq_497]
   Evidence: PMID 8082795

8. pyridoxine kinase, EC 2.7.1.35
   ATP + pyridoxine → ADP + H+ + pyridoxine 5'-phosphate  (cytoplasm)
   Genes: YEL029C [Komagataella_pastoris@Seq_3640]

Genes: YCR053W, YOR184W, YBR035C, YEL029C